ecoli_k12_genome (kshitijtandon/fisabio-gapseq-workshop): L-alanine degradation II (to D-lactate)
Organism: an organism or community that the file does not name
3 reactions and 3 genes.

reaction | equation | compartment | EC | gene rule | PMID
rxn00500_c0: (R)-Lactate:NAD+ oxidoreductase | NAD + D-Lactate <=> H+ + Pyruvate + NADH | cytosol | 1.1.1.28 | NP_415898.1 | -
rxn00191_c0: L-Alanine:2-oxoglutarate aminotransferase | 2-Oxoglutarate + L-Alanine <=> Pyruvate + L-Glutamate | cytosol | 2.6.1.2 | NP_416793.1 | -
rxn00182_c0: L-Glutamate:NAD+ oxidoreductase (deaminating) | H2O + NAD + L-Glutamate <=> H+ + NH3 + NADH + 2-Oxoglutarate | cytosol | 1.4.1.3 | NP_416275.1 | -

Genes: NP_416275.1, NP_416793.1, NP_415898.1